UMP biosynthesis III in an organism or community that the file does not name
Subsystem of BY (cumbof/muODE), a genome-scale metabolic model of an organism or community that the file does not name. It holds 8 reactions and 7 genes.

1. hydrogen-carbonate:L-glutamine amido-ligase (ADP-forming, carbamate-phosphorylating) (rxn00414_c0), EC 6.3.5.5
   H2O + 2 ATP + L-Glutamine + H2CO3 => Phosphate + 2 H+ + 2 ADP + L-Glutamate + Carbamoylphosphate  (cytosol)
   Genes: (CM170637_1_279 or CM170637_1_3546) and CM170637_1_3545

2. Carbamoyl-phosphate:L-aspartate carbamoyltransferase (rxn01018_c0), EC 2.1.3.2
   Carbamoylphosphate + L-Aspartate <=> Phosphate + H+ + N-Carbamoyl-L-aspartate  (cytosol)
   Genes: CM170637_1_3790

3. (S)-Dihydroorotate amidohydrolase (rxn01465_c0), EC 3.5.2.3
   H2O + S-Dihydroorotate <=> H+ + N-Carbamoyl-L-aspartate  (cytosol)

4. (S)-dihydroorotate:NAD+ oxidoreductase (rxn01361_c0), EC 1.3.1.14
   NAD + S-Dihydroorotate => H+ + NADH + Orotate  (cytosol)
   Genes: CM170637_1_3619

5. Orotidine-5'-phosphate:diphosphate phospho-alpha-D-ribosyl-transferase (rxn01362_c0), EC 2.4.2.10
   PRPP + Orotate => PPi + H+ + Orotidylic acid  (cytosol)
   Genes: CM170637_1_474

6. orotidine-5'-phosphate carboxy-lyase (UMP-forming) (rxn00710_c0), EC 4.1.1.23
   H+ + Orotidylic acid => CO2 + UMP  (cytosol)
   Genes: CM170637_1_2328

7. rxn07456 (rxn07456_c0), EC 6.3.5.5
   2 ATP + NH3 + H2CO3 => Phosphate + 2 H+ + 2 ADP + Carbamoylphosphate  (cytosol)
   Genes: (CM170637_1_279 or CM170637_1_3546) and CM170637_1_3545

8. 5-fluorouridine monophosphate:diphosphate phospho-alpha-D-ribosyl-transferase (rxn11759_c0), EC 2.4.2.10
   PRPP + 5-FU => PPi + 5-Fluorouridine monophosphate  (cytosol)
   Genes: CM170637_1_474

Genes: CM170637_1_279, CM170637_1_3546, CM170637_1_3545, CM170637_1_2328, CM170637_1_3790, CM170637_1_3619, CM170637_1_474